Ascorbate and aldarate metabolism in Escherichia coli H299
Subsystem of AGORA2 Escherichia coli H299, a genome-scale metabolic model of Escherichia coli H299, version 2.01. It holds 8 reactions and 11 genes.

1. 2-Dehydro-3-deoxy-L-arabinonate hydro-lyase, EC 4.2.1.43
   2-Dehydro-3-deoxy-L-pentonate → 2,5-Dioxopentanoate + H2O  (cytosol)
   Genes: WP_000048176.1 or ECOG_RS10965

2. L-ascorbate 6-phosphate lactonase, EC 3.1.1.-
   L-ascorbate-6-phosphate + H2O → 3-keto-L-gulonate-6-phosphate + H+  (cytosol)
   Genes: ECOG_RS22580

3. galactarate dehydratase, EC 4.2.1.42
   D-Galactarate → 5-Dehydro-4-deoxy-D-glucarate + H2O  (cytosol)
   Genes: ECOG_RS05970 or (ECOG_RS02445 or WP_001226614.1)

4. 5-dehydro-4-deoxyglucarate aldolase, EC 4.1.2.20
   5-Dehydro-4-deoxy-D-glucarate → 2-Hydroxy-3-oxopropanoate + Pyruvate  (cytosol)
   Genes: ECOG_RS05980

5. 2-dehydro-3-deoxyglucarate aldolase (EC 4.1.2.20)
   2-Hydroxy-3-oxopropanoate + Pyruvate ⇌ 2-Dehydro-3-deoxy-D-glucarate  (cytosol)
   Genes: ECOG_RS05980

6. glucarate dehydratase, EC 4.2.1.40
   D-glucarate(2-) → 5-Dehydro-4-deoxy-D-glucarate + H2O  (cytosol)
   Genes: ECOG_RS07745 or WP_000098244.1 or WP_000211791.1

7. D-glucarate hydro-lyase, EC 4.2.1.40
   D-glucarate(2-) → 2-Dehydro-3-deoxy-D-glucarate + H2O  (cytosol)
   Genes: ECOG_RS07745 or WP_000098244.1 or WP_000211791.1

8. L-Gulono-1,4-lactone lactonohydrolase
   L-gulono-1,4-lactone + H2O ⇌ L-gulonate + H+  (cytosol)
   Genes: WP_000635528.1